Path2Models BMID000000140594: Biosynthesis of unsaturated fatty acids
Organism: Mycobacterium sp. (strain JDM601)
16 reactions and 18 genes.
The model assigns no subsystems; reactions are grouped by the KEGG pathway of their KEGG reaction, so a group may be only a fragment of its pathway. Arrows are two-way because the pipeline did not curate directions.

- Oleoyl-[acyl-carrier protein] + 2 H2O + an oxidized electron acceptor <=> Octadecanoyl-[acyl-carrier protein] + AH2 + dioxygen in the intracellular. Acyl-[acyl-carrier-protein],hydrogen-donor:oxygen oxidoreductase (EC 1.14.19.2), encoded by JDM601_0873 or JDM601_1040 or JDM601_3526.
- H(+) + NADH(2-) + (2E)-Octadecenoyl-[acp] <=> Octadecanoyl-[acyl-carrier protein] + NAD(+) in the intracellular. R07765 (EC 1.3.1.93), encoded by JDM601_1383.
- 2 H2O + gamma-linolenoyl-CoA(4-) + an oxidized electron acceptor <=> AH2 + dioxygen + linoleoyl-CoA(4-) in the intracellular. Linoleoyl-CoA, hydrogen-donor:oxygen oxidoreductase (EC 1.14.19.3), encoded by MetaCyc_GHLX_79_MONOMER or MetaCyc_GHLX_875_MONOMER or MetaCyc_GHLX_1478_MONOMER or MetaCyc_GHLX_2917_MONOMER or MetaCyc_GHLX_3009_MONOMER.
- 2 H(+) + 2 ferrocytochrome b5 + stearoyl-CoA(4-) + dioxygen <=> 2 ferricytochrome b5 + 2 H2O + oleoyl-CoA(4-) in the intracellular. steroyl-CoA,hydrogen-donor:oxygen oxidoreductase (EC 1.14.19.1), encoded by JDM601_0873 or JDM601_1040 or JDM601_3526.
- H2O + oleoyl-CoA(4-) <=> H(+) + CoA + oleate in the intracellular. Oleoyl-CoA hydrolase (EC 3.1.2.-, 3.1.2.2, 3.1.2.20), encoded by JDM601_2127 or JDM601_2387.
- H(+) + 3-Oxostearoyl-[acp] + NADPH <=> 3-Hydroxyoctadecanoyl-[acp] + NADP(+) in the intracellular. R07763 (EC 1.1.1.100), encoded by JDM601_0225 or JDM601_3410 or JDM601_3633 or JDM601_3715 or JDM601_1383.
- H2O + (2E)-Octadecenoyl-[acp] <=> 3-Hydroxyoctadecanoyl-[acp] in the intracellular. R07764 (EC 4.2.1.134), encoded by JDM601_1383.
- H(+) + 3-oxooctadecanoyl-CoA(4-) + NADPH <=> 3-hydroxyoctadecanoyl-CoA(4-) + NADP(+) in the intracellular. R07759 (EC 1.1.1.-, 1.1.1.211, 1.1.1.330), encoded by JDM601_0225 or JDM601_3410 or JDM601_3633 or JDM601_3715.
- H2O + trans-2-octadecenoyl-CoA(4-) <=> 3-hydroxyoctadecanoyl-CoA(4-) in the intracellular. R07760 (EC 4.2.1.-, 4.2.1.134, 4.2.1.17, 4.2.1.74), no gene assigned.
- CO(2) + 3-Oxostearoyl-[acp] + holo-[acyl-carrier protein] <=> carboxyacetyl-[acyl-carrier protein] + palmitoyl-[acyl-carrier protein] in the intracellular. R07762 (EC 2.3.1.179, 2.3.1.199, 2.3.1.41), encoded by JDM601_1383.
- FAD + (6Z,9Z,12Z,15Z,18Z)-Tetracosapentaenoyl-CoA <=> FADH2 + (2E,6Z,9Z,12Z,15Z,18Z)-Tetracosahexa-2,6,9,12,15,18-enoyl-CoA in the intracellular. R07950 (EC 1.3.3.6), encoded by JDM601_1578.
- H2O + (2E,6Z,9Z,12Z,15Z,18Z)-Tetracosahexa-2,6,9,12,15,18-enoyl-CoA <=> (6Z,9Z,12Z,15Z,18Z)-3-Hydroxytetracosapenta-6,9,12,15,18-enoyl-CoA in the intracellular. R07951 (EC 4.2.1.-), encoded by JDM601_0785.
- H2O + stearoyl-CoA(4-) <=> H(+) + CoA + stearate in the intracellular. Stearoyl-CoA hydrolase (EC 3.1.2.2, 3.1.2.20), encoded by JDM601_2127 or JDM601_2387.
- H2O + palmitoyl-CoA <=> H(+) + palmitate + CoA in the intracellular. Palmitoyl-CoA hydrolase (EC 3.1.2.2, 3.1.2.22), encoded by JDM601_2127 or JDM601_2387 or JDM601_1716.
- FAD + (6Z,9Z,12Z,15Z,18Z,21Z)-Tetracosahexaenoyl-CoA <=> FADH2 + (2E,6Z,9Z,12Z,15Z,18Z,21Z)-Tetracosahepta-2,6,9,12,15,18,21-enoyl- CoA in the intracellular. R07934 (EC 1.3.3.6), encoded by JDM601_1578.
- H2O + (2E,6Z,9Z,12Z,15Z,18Z,21Z)-Tetracosahepta-2,6,9,12,15,18,21-enoyl- CoA <=> (6Z,9Z,12Z,15Z,18Z,21Z)-3-Hydroxytetracosahexa-6,9,12,15,18,21- enoyl-CoA in the intracellular. R07935 (EC 4.2.1.-, 4.2.1.74), encoded by JDM601_0785.

Genes: JDM601_0873, JDM601_1040, JDM601_3526, JDM601_0225, JDM601_3410, JDM601_3633, JDM601_3715, JDM601_1383, JDM601_0785, JDM601_1578, JDM601_2127, JDM601_2387, JDM601_1716, MetaCyc_GHLX_79_MONOMER, MetaCyc_GHLX_875_MONOMER, MetaCyc_GHLX_1478_MONOMER, MetaCyc_GHLX_2917_MONOMER, MetaCyc_GHLX_3009_MONOMER